Path2Models BMID000000142610: Carbon fixation pathways in prokaryotes
Organism: Salmonella enterica subsp. enterica serovar Typhimurium str. U288
31 reactions and 85 genes.
The model assigns no subsystems; reactions are grouped by the KEGG pathway of their KEGG reaction, so a group may be only a fragment of its pathway. Arrows are two-way because the pipeline did not curate directions.

- ADP + phosphate + succinyl-CoA(5-) <=> CoA + succinate(2-) + ATP in the intracellular. Succinate:CoA ligase (ADP-forming) (EC 6.2.1.4, 6.2.1.5), encoded by STU288_10715 or STU288_10720. KEGG R00405.
- H(+) + succinate(2-) + FAD <=> H(+) + FADH2 + fumarate(2-) in the intracellular. Succinate:(acceptor) oxidoreductase (EC 1.3.5.1, 1.3.99.1), encoded by STU288_10735 or STU288_10740 or STU288_10745 or STU288_10750 or STU288_21795 or STU288_21800 or STU288_21805 or STU288_21810. KEGG R00408.
- H2O + fumarate(2-) <=> (S)-malate in the intracellular. (S)-malate hydro-lyase (fumarate-forming) (EC 4.2.1.2), encoded by STU288_03650 or STU288_03655 or STU288_10615 or STU288_10620 or STU288_21595 or MetaCyc_GH9O_1847_MONOMER or MetaCyc_GH9O_2758_MONOMER. KEGG R01082.
- H(+) + NADH(2-) + oxaloacetate <=> NAD(+) + (S)-malate in the intracellular. (S)-malate:NAD+ oxidoreductase (EC 1.1.1.299, 1.1.1.37, 1.1.1.38), encoded by STU288_17015. KEGG R00342.
- succinyl-CoA(5-) + (S)-malate <=> (S)-malyl-CoA + succinate(2-) in the intracellular. succinyl-CoA:malate CoA-transferase (EC 2.8.3.-), encoded by STU288_10715 or STU288_10720. KEGG R00406.
- acetyl-CoA(4-) + glyoxylate <=> (S)-malyl-CoA in the intracellular. (3S)-3-carboxy-3-hydroxypropanoyl-CoA glyoxylate-lyase (acetyl-CoA-forming) (EC 4.1.3.24), no gene assigned. KEGG R00473.
- H(+) + NADH(2-) + acetoacetyl-CoA(4-) <=> (S)-3-hydroxybutanoyl-CoA(4-) + NAD(+) in the intracellular. (S)-3-Hydroxybutanoyl-CoA:NAD+ oxidoreductase (EC 1.1.1.157, 1.1.1.211, 1.1.1.35), encoded by STU288_08325 or STU288_20080. KEGG R01975.
- H2O + crotonoyl-CoA(4-) <=> (S)-3-hydroxybutanoyl-CoA(4-) in the intracellular. (S)-3-Hydroxybutanoyl-CoA hydro-lyase (EC 4.2.1.-, 4.2.1.116, 4.2.1.17, 4.2.1.55), encoded by STU288_08325 or STU288_20080. KEGG R03026.
- H(+) + NADH(2-) + (6R)-5,10-methylenetetrahydrofolate <=> 5-methyltetrahydrofolate(2-) + NAD(+) in the intracellular. 5-methyltetrahydrofolate:NAD+ oxidoreductase (EC 1.5.1.20), encoded by STU288_20685 or MetaCyc_GH9O_5077_MONOMER. KEGG R07168.
- H2O + cis-aconitate(3-) <=> isocitrate(3-) in the intracellular. isocitrate hydro-lyase (cis-aconitate-forming) (EC 4.2.1.3), encoded by STU288_00800 or STU288_04935. KEGG R01900.
- CO(2) + 2-oxoglutarate + NADPH <=> NADP(+) + isocitrate(3-) in the intracellular. Isocitrate:NADP+ oxidoreductase (decarboxylating) (EC 1.1.1.42), encoded by STU288_02525. KEGG R00267.
- H(+) + 3-oxopropanoate + NADPH <=> NADP(+) + 3-hydroxypropanoate in the intracellular. 3-hydroxypropionate:NADP+ oxidoreductase (EC 1.1.1.-, 1.1.1.298), encoded by STU288_03875. KEGG R09289.
- diphosphate(3-) + 3-hydroxypropanoyl-CoA(4-) + AMP <=> CoA + ATP + 3-hydroxypropanoate in the intracellular. 3-hydroxypropionate:CoA ligase (AMP-forming) (EC 6.2.1.36), encoded by MetaCyc_GH9O_3218_MONOMER. KEGG R09286.
- H(+) + malonyl-CoA(5-) + NADPH <=> CoA + 3-oxopropanoate + NADP(+) in the intracellular. 3-oxopropanoate:NADP+ oxidoreductase (CoA-malonylating) (EC 1.2.1.-, 1.2.1.18, 1.2.1.75), encoded by STU288_22180. KEGG R00740.
- (6R)-5,10-methylenetetrahydrofolate + NADP(+) <=> (6R)-5,10-methenyltetrahydrofolate + NADPH in the intracellular. 5,10-methylenetetrahydrofolate:NADP+ oxidoreductase (EC 1.5.1.5), encoded by STU288_11660 or MetaCyc_GH9O_3015_MONOMER. KEGG R01220.
- H2O + (6R)-5,10-methenyltetrahydrofolate <=> H(+) + 10-formyltetrahydrofolate(2-) in the intracellular. 5,10-Methenyltetrahydrofolate 5-hydrolase (decyclizing) (EC 3.5.4.9, 6.3.4.3), encoded by STU288_11660 or MetaCyc_GH9O_3015_MONOMER. KEGG R01655.
- ATP + formate + (6S)-5,6,7,8-tetrahydrofolate <=> 10-formyltetrahydrofolate(2-) + ADP + phosphate in the intracellular. Formate:tetrahydrofolate ligase (ADP-forming) (EC 3.5.4.9, 6.3.4.3), encoded by STU288_05810 or STU288_08865 or STU288_20985 or MetaCyc_GH9O_3015_MONOMER. KEGG R00943.
- formate + NADP(+) <=> CO(2) + NADPH in the intracellular. formate:NADP+ oxidoreductase (EC 1.2.1.2, 1.2.1.43), encoded by STU288_04185 or STU288_04190 or STU288_20310 or STU288_20315. KEGG R00134.
- H(+) + oxaloacetate + phosphate <=> CO(2) + H2O + phosphoenolpyruvate in the intracellular. phosphate:oxaloacetate carboxy-lyase (adding phosphate;phosphoenolpyruvate-forming) (EC 4.1.1.31), encoded by STU288_20750 or STU288_17700. KEGG R00345.
- H(+) + CO(2) + reduced ferredoxin + acetyl-CoA(4-) <=> CoA + oxidized ferredoxin + pyruvate in the intracellular. pyruvate:ferredoxin 2-oxidoreductase (CoA-acetylating) (EC 1.2.7.-, 1.2.7.1), encoded by STU288_00770 or STU288_00775 or STU288_00780 or STU288_09740 or STU288_10190 or STU288_16415 or STU288_20725 or STU288_04600. KEGG R01196.
- 2 H(+) + CO(2) + 2 reduced ferredoxin + succinyl-CoA(5-) <=> CoA + 2 oxidized ferredoxin + 2-oxoglutarate in the intracellular. 2-oxoglutarate:ferredoxin oxidoreductase (decarboxylating) (EC 1.2.7.3), encoded by STU288_00780 or STU288_10725 or STU288_10730. KEGG R01197.
- H2O + pyruvate + ATP <=> 2 H(+) + AMP + phosphoenolpyruvate + phosphate in the intracellular. ATP:pyruvate,water phosphotransferase (EC 2.7.9.2), encoded by STU288_03070 or STU288_03210 or STU288_05840 or MetaCyc_GH9O_1982_MONOMER. KEGG R00199.
- pyruvate + ATP + bicarbonate <=> H(+) + oxaloacetate + ADP + phosphate in the intracellular. Pyruvate:carbon-dioxide ligase (ADP-forming) (EC 6.4.1.1), encoded by STU288_00270 or STU288_00275 or STU288_00280 or STU288_10575 or STU288_10595 or STU288_16965 or STU288_16985. KEGG R00344.
- CoA + citrate + ATP <=> acetyl-CoA(4-) + oxaloacetate + ADP + phosphate in the intracellular. acetyl-CoA:oxaloacetate C-acetyltransferase [(pro-S)-carboxymethyl-forming, ADP-phosphorylating] (EC 2.3.3.8, 4.1.3.6), encoded by STU288_10755 or STU288_00295 or STU288_00300 or STU288_00305 or STU288_11260 or STU288_11265 or STU288_11270 or STU288_15790. KEGG R00352.
- diphosphate(3-) + AMP + acetyl-CoA(4-) <=> CoA + acetate + ATP in the intracellular. Acetate:CoA ligase (AMP-forming) (EC 6.2.1.1), encoded by STU288_21465 or MetaCyc_GH9O_5259_MONOMER. KEGG R00235.
- acetyl phosphate(2-) + ADP <=> acetate + ATP in the intracellular. ATP:acetate phosphotransferase (EC 2.7.2.1, 2.7.2.15), encoded by STU288_06675 or STU288_08065 or MetaCyc_GH9O_635_MONOMER or MetaCyc_GH9O_4035_MONOMER. KEGG R00315.
- CoA + acetoacetyl-CoA(4-) <=> 2 acetyl-CoA(4-) in the intracellular. Acetyl-CoA:acetyl-CoA C-acetyltransferase (EC 2.3.1.16, 2.3.1.9), encoded by STU288_15260. KEGG R00238.
- CoA + acetyl phosphate(2-) <=> acetyl-CoA(4-) + phosphate in the intracellular. acetyl-CoA:phosphate acetyltransferase (EC 2.3.1.8), encoded by STU288_08070 or STU288_08700 or MetaCyc_GH9O_484_MONOMER or MetaCyc_GH9O_634_MONOMER. KEGG R00230.
- H(+) + malonyl-CoA(5-) + ADP + phosphate <=> acetyl-CoA(4-) + ATP + bicarbonate in the intracellular. Acetyl-CoA:carbon-dioxide ligase (ADP-forming) (EC 6.4.1.2), encoded by STU288_01170 or STU288_08215 or STU288_17120 or STU288_17125. KEGG R00742.
- H2O + cis-aconitate(3-) <=> citrate in the intracellular. citrate hydro-lyase (cis-aconitate-forming) (EC 4.2.1.3, 4.2.1.4), encoded by STU288_00800 or STU288_04935 or MetaCyc_GH9O_196_MONOMER or MetaCyc_GH9O_1536_MONOMER. KEGG R01325.
- H2O + acryloyl-CoA(4-) <=> 3-hydroxypropanoyl-CoA(4-) in the intracellular. 3-Hydroxypropionyl-CoA hydro-lyase (EC 4.2.1.116, 4.2.1.17), encoded by STU288_08325 or STU288_20080 or MetaCyc_GH9O_3218_MONOMER. KEGG R03045.